Cardiolipin Biosynthesis CL(18:4(6Z,9Z,12Z,15Z)/18:4(6Z,9Z,12Z,15Z)/14:0/18:1(9Z)) (SMP0298119, PW303762)

Organism: Mus musculus
Category: Metabolite Pathway / Metabolic
Propagated by homology from PW221719

Summary
Cardiolipin (CL) is an important component of the inner mitochondrial membrane where it constitutes about 20% of the total lipid composition. It is essential for the optimal function of numerous enzymes that are involved in mitochondrial energy metabolism (Wikipedia). Cardiolipin biosynthesis occurs mainly in the mitochondria, but there also exists an alternative synthesis route for CDP-diacylglycerol that takes place in the endoplasmic reticulum. This second route may supplement this pathway. All membrane-localized enzymes are coloured dark green in the image. First, dihydroxyacetone phosphate (or glycerone phosphate) from glycolysis is used by the cytosolic enzyme glycerol-3-phosphate dehydrogenase [NAD(+)] to synthesize sn-glycerol 3-phosphate. Second, the mitochondrial outer membrane enzyme glycerol-3-phosphate acyltransferase esterifies an acyl-group to the sn-1 position of sn-glycerol 3-phosphate to form 1-acyl-sn-glycerol 3-phosphate (lysophosphatidic acid or LPA). Third, the enzyme 1-acyl-sn-glycerol-3-phosphate acyltransferase converts LPA into phosphatidic acid (PA or 1,2-diacyl-sn-glycerol 3-phosphate) by esterifying an acyl-group to the sn-2 position of the glycerol backbone. PA is then transferred to the inner mitochondrial membrane to continue cardiolipin synthesis. Fourth, magnesium-dependent phosphatidate cytidylyltransferase catalyzes the conversion of PA into CDP-diacylglycerol. Fifth, CDP-diacylglycerol--glycerol-3-phosphate 3-phosphatidyltransferase synthesizes phosphatidylglycerophosphate (PGP). Sixth, phosphatidylglycerophosphatase and protein-tyrosine phosphatase dephosphorylates PGP to form phosphatidylglycerol (PG). Last, cardiolipin synthase catalyzes the synthesis of cardiolipin by transferring a phosphatidyl group from a second CDP-diacylglycerol to PG. It requires a divalent metal cation cofactor.

Reactions among these elements
1. Dihydroxyacetone phosphate + NADH => Glycerol 3-phosphate + NAD; catalyst: Glycerol-3-phosphate dehydrogenase [NAD(+)], cytoplasmic (Gpd1)
2. Stearidonoyl-CoA + Glycerol 3-phosphate => Coenzyme A + LysoPA(18:4(6Z,9Z,12Z,15Z)/0:0); catalyst: Glycerol-3-phosphate acyltransferase (Gpam)
3. LysoPA(18:4(6Z,9Z,12Z,15Z)/0:0) + Stearidonoyl-CoA => Coenzyme A + PA(18:4(6Z,9Z,12Z,15Z)/18:4(6Z,9Z,12Z,15Z)); catalyst: 1-Acyl-sn-glycerol-3-phosphate acyltransferase epsilon

Proteins
Glycerol-3-phosphate dehydrogenase [NAD(+)], cytoplasmic (Gpd1, P13707); Glycerol-3-phosphate dehydrogenase [NAD(+)], cytoplasmic (Gpd1, Q5DTS5); 1-Acyl-sn-glycerol-3-phosphate acyltransferase epsilon (Agpat5, Q9D1E8); 1-acyl-sn-glycerol-3-phosphate acyltransferase epsilon (Agpat5, Q8CGN6); Phosphatidate cytidylyltransferase 2 (Cds2, Q99L43); Phosphatidate cytidylyltransferase 2 (Cds2, Q6NSU1); CDP-diacylglycerol--glycerol-3-phosphate 3-phosphatidyltransferase, mitochondrial (Pgs1, Q8BHF7); CDP-diacylglycerol--glycerol-3-phosphate 3-phosphatidyltransferase, mitochondrial (Pgs1, Q8R4R7); Phosphatidylglycerophosphatase and protein-tyrosine phosphatase 1 (Ptpmt1, Q66GT5); Phosphatidylglycerophosphatase and protein-tyrosine phosphatase 1 (Ptpmt1, Q9D622); Glycerol-3-phosphate acyltransferase; Cardiolipin synthase

Genes in the diagram
Gpam, Crls1

Metabolites
CDP-DG(14:0/18:1(9Z)); Coenzyme A; Cytidine monophosphate; Cytidine triphosphate; Dihydroxyacetone phosphate; Glycerol 3-phosphate; Hydrogen Ion; LysoPA(18:4(6Z,9Z,12Z,15Z)/0:0); NAD; NADH; PA(18:4(6Z,9Z,12Z,15Z)/18:4(6Z,9Z,12Z,15Z)); PG(16:0/16:0); Phosphate; Pyrophosphate; Stearidonoyl-CoA; Water

References
PMID 3027100, PMID 3755721, PMID 3015943, PMID 1721057, PMID 16682971, PMID 16141072